One subsystem of AGORA2 Enterococcus faecium 9731352 4, a genome-scale metabolic model of Enterococcus faecium 9731352 4, version 2.01: 12 reactions and 18 genes.

reaction | equation | compartment | EC | gene rule | PMID
S-adenosylhomocysteine nucleosidase reversible | S-Adenosyl-L-homocysteine + H2O <=> Adenine + S-Ribosyl-L-homocysteine | cytosol | 3.2.2.9 | SGE_RS12660 and SGE_RS12660 | -
S-ribosylhomocysteine cleavage enzyme | S-Ribosyl-L-homocysteine => 4,5-dihydroxy-2,3-pentanedione + L-homocysteine | cytosol | 4.4.1.21 | SGE_RS12960 | -
Cystathionine Beta-Synthase | L-homocysteine + L-serine => L-cystathionine + H2O | cytosol | 4.2.1.22 | 1157432.3.1246_5.peg or 1157432.3.1997_8.peg | -
Cystathionine G-Lyase | L-cystathionine + H2O => 2-Oxobutanoate + L-cysteine + Ammonium | cytosol | 4.4.1.1 | SGE_RS12955 | -
Cysteine Desulfhydrase | L-cysteine + H2O => Hydrogen sulfide + Ammonium + Pyruvate | cytosol | 4.4.1.1 | SGE_RS12955 or SGE_RS14000 | -
cysteine synthase | O-Acetyl-L-serine + Hydrogen sulfide => Acetate + L-cysteine + H+ | cytosol | 2.5.1.47 | 1157432.3.1246_5.peg or 1157432.3.1997_8.peg | -
cysteine synthase (Thiosulfate) | O-Acetyl-L-serine + Reduced thioredoxin + thiosulfate(2-) <=> Acetate + L-cysteine + H+ + Sulfite + Oxidized thioredoxin | cytosol | 2.5.1.47 | SGE_RS09320 | -
L-methionine-S-oxide reductase, reversible | L-Methionine Sulfoxide + Reduced thioredoxin <=> H2O + L-methionine + Oxidized thioredoxin | cytosol | 1.8.4.13, 1.8.4.14 | SGE_RS04755 or SGE_RS15885 or SGE_RS10215 | -
Methionine Adenosyltransferase | ATP + H2O + L-methionine => S-Adenosyl-L-methionine + phosphate + Diphosphate | cytosol | 2.5.1.6 | SGE_RS05450 | -
5 methyltetrahydropteroyltriglutamate homocysteine S methyltransferase | 5 Methyltetrahydropteroyltri L glutamate + L-homocysteine => L-methionine + Tetrahydropteroyltri L glutamate | cytosol | 2.1.1.14 | 1157432.3.1794_20.peg or 1157432.3.948_20.peg | -
Serine acetyltransferase (EC 2.3.1.30) | Acetyl-CoA + L-serine => O-Acetyl-L-serine + CoA | cytosol | 2.3.1.30 | 1157432.3.1990_3.peg or 1157432.3.2551_1.peg or 1157432.3.2572_2.peg | -
L-Serine Ammonia-Lyase Ec:4.3.1.17 | L-serine => Ammonium + Pyruvate | cytosol | 4.3.1.17 | SGE_RS14950 and SGE_RS14955 | -

Subsystem: Methionine and cysteine metabolism